filtered-Reactions.tbl (DriesClose/Validation-PaRMMoSaHN): arsenic detoxification (mammals)
Organism: an organism or community that the file does not name
11 reactions and 2 genes.

- Phosphate + Adenosine ⇌ Adenine + Ribose 1-phosphate in the cytosol. Adenosine:phosphate alpha-D-ribosyltransferase (EC 2.4.2.1), encoded by KDHFCO_08290. KEGG R01561; MetaNetX MNXR103343.
- Phosphate + Deoxyadenosine ⇌ Adenine + deoxyribose-1-phosphate in the cytosol. Deoxyadenosine:orthophosphate ribosyltransferase (EC 2.4.2.1), encoded by KDHFCO_08290. KEGG R02557; MetaNetX MNXR103344.
- Phosphate + Deoxyguanosine ⇌ Guanine + deoxyribose-1-phosphate in the cytosol. Deoxyguanosine:orthophosphate ribosyltransferase (EC 2.4.2.2, 2.4.2.4), encoded by KDHFCO_05560 or KDHFCO_08290. KEGG R01969; MetaNetX MNXR103346.
- Phosphate + Guanosine ⇌ Ribose 1-phosphate + Guanine in the cytosol. guanosine:phosphate alpha-D-ribosyltransferase (EC 2.4.2.1), encoded by KDHFCO_08290. KEGG R02147; MetaNetX MNXR103345.
- Phosphate + Inosine ⇌ Ribose 1-phosphate + HYXN in the cytosol. inosine:phosphate alpha-D-ribosyltransferase (EC 2.4.2.1), encoded by KDHFCO_08290. KEGG R01863; MetaNetX MNXR103347.
- Phosphate + Deoxyinosine ⇌ HYXN + deoxyribose-1-phosphate in the cytosol. Deoxyinosine:orthophosphate ribosyltransferase (EC 2.4.2.2, 2.4.2.4), encoded by KDHFCO_05560 or KDHFCO_08290. KEGG R02748; MetaNetX MNXR103348.
- Phosphate + Deoxyuridine ⇌ Uracil + deoxyribose-1-phosphate in the cytosol. deoxyuridine:orthophosphate 2-deoxy-D-ribosyltransferase (EC 2.4.2.2, 2.4.2.4), encoded by KDHFCO_05560 or KDHFCO_08290. KEGG R02484; MetaNetX MNXR97818.
- Phosphate + Nebularine ⇌ Ribose 1-phosphate + Purine in the cytosol. purine-nucleoside:phosphate ribosyltransferase (EC 2.4.2.1), encoded by KDHFCO_08290. KEGG R08368; MetaNetX MNXR103350.
- Phosphate + N-Ribosylnicotinamide → H+ + Ribose 1-phosphate + Nicotinamide in the cytosol. N-Ribosylnicotinamide:orthophosphate ribosyltransferase (EC 2.4.2.1), encoded by KDHFCO_08290. KEGG R02294; MetaNetX MNXR103048.
- Phosphate + Nicotinate D-ribonucleoside → H+ + Ribose 1-phosphate + Niacin in the cytosol. Nicotinate D-ribonucleoside:orthophosphate ribosyltransferase (EC 2.4.2.1), encoded by KDHFCO_08290. KEGG R02295; MetaNetX MNXR102011.
- Phosphate + Xanthosine → Ribose 1-phosphate + XAN in the cytosol. Xanthosine:orthophosphate ribosyltransferase (EC 2.4.2.1), encoded by KDHFCO_08290. KEGG R02297; MetaNetX MNXR103349.